Phenylalanine, tyrosine and tryptophan biosynthesis in Lacticaseibacillus paracasei
Subsystem of Lactobacillus paracasei strain LC-Ikematsu (Tjmoutinho/Lactobacillus), a genome-scale metabolic model of Lacticaseibacillus paracasei. It holds 7 reactions and 9 genes.
The model file names no subsystems; reactions are grouped by the subsystem or pathway that their identifiers have in BiGG, VMH, KEGG or MetaCyc, so a group may be only a fragment of its pathway.

1. Shikimate:NADP+ 3-oxidoreductase, EC 1.1.1.25, 1.1.1.282
   NADP + Shikimate <=> NADPH + H+ + 3-Dehydroshikimate  (cytosol)
   Genes: 1597__SBML_DOT5SBML_DOT__peg_._2236 or 1597__SBML_DOT5SBML_DOT__peg_._2238

2. L-arogenate:2-oxoglutarate aminotransferase, EC 2.6.1.57, 2.6.1.78
   Oxaloacetate + Pretyrosine <=> L-Aspartate + Prephenate  (cytosol)
   Genes: 1597__SBML_DOT5SBML_DOT__peg_._1520 or 1597__SBML_DOT5SBML_DOT__peg_._2978

3. N-(5-Phospho-D-ribosyl)anthranilate:pyrophosphate phosphoribosyl-transferase, EC 2.4.2.18
   Anthranilate + PRPP => PPi + H+ + N-5-phosphoribosyl-anthranilate  (cytosol)
   Genes: 1597__SBML_DOT5SBML_DOT__peg_._2611

4. N-(5-Phospho-beta-D-ribosyl)anthranilate ketol-isomerase, EC 5.3.1.24
   N-5-phosphoribosyl-anthranilate <=> 1-(2-carboxyphenylamino)-1-deoxyribulose 5-phosphate  (cytosol)
   Genes: 1597__SBML_DOT5SBML_DOT__peg_._2613

5. 1-(2-Carboxyphenylamino)-1-deoxy-D-ribulose-5-phosphate carboxy-lyase(cyclizing), EC 4.1.1.48
   H+ + 1-(2-carboxyphenylamino)-1-deoxyribulose 5-phosphate => H2O + CO2 + Indoleglycerol phosphate  (cytosol)
   Genes: 1597__SBML_DOT5SBML_DOT__peg_._2612

6. (1S,2R)-1-C-(indol-3-yl)glycerol 3-phosphate D-glyceraldehyde-3-phosphate-lyase, EC 4.1.2.8, 4.2.1.20
   Indoleglycerol phosphate <=> Glyceraldehyde3-phosphate + indol  (cytosol)
   Genes: 1597__SBML_DOT5SBML_DOT__peg_._2614 and 1597__SBML_DOT5SBML_DOT__peg_._2615

7. L-serine hydro-lyase (adding indole; L-tryptophan-forming), EC 4.2.1.122, 4.2.1.20
   L-Serine + indol => H2O + L-Tryptophan  (cytosol)
   Genes: 1597__SBML_DOT5SBML_DOT__peg_._2614 and 1597__SBML_DOT5SBML_DOT__peg_._2615